Caenorhabditis_elegans_metabolic_network_model_iCEL1273 (ImNotaGit/MTA): Degradation of alkylacylglycerolipids
Organism: Caenorhabditis elegans
3 reactions and 4 genes.

1. glyceryl-ether monoxygenase
   1-Alkyl-2-lyso-sn-glycero-3-phosphocholine + Tetrahydrobiopterin + O2 → 1-hydroxyalkyl-2-lyso-sn-glycero-3-phosphocholine + 6,7-Dihydrobiopterin + H2O  (cytosol)
   Genes: agmo-1

2. Hydroxyalkyl-sn-glycerol decomposition
   1-hydroxyalkyl-2-lyso-sn-glycero-3-phosphocholine → sn-Glycero-3-phosphocholine + Fatty aldehyde  (cytosol)

3. aldehyde:NAD+ oxidoreductase
   Fatty aldehyde + NAD+ + H2O ⇌ R total 7 + NADH + 2 H+  (cytosol)
   Genes: (alh-2 or alh-4) or alh-12